One subsystem of 1232444.0 (lanl/friendlyNets), a genome-scale metabolic model of Clostridiales bacterium VE202-15: 3 reactions.
The model file names no subsystems; reactions are grouped by the subsystem or pathway that their identifiers have in BiGG, VMH, KEGG or MetaCyc, so a group may be only a fragment of its pathway.

- NADPH + O2 + H+ + 3-Octaprenyl-4-hydroxybenzoate -> 3,4-dihydroxy-5-all-trans-octaprenylbenzoate + H2O + NADP in the cytosol. RXN-9277 (EC 1.14.13.-), no gene assigned.
- S-Adenosyl-L-methionine + 3,4-dihydroxy-5-all-trans-octaprenylbenzoate -> S-Adenosyl-homocysteine + H+ + 3-(3,7,11,15,19,23-octamethyltetracosa-2,6,10,14,18,22-hexaenyl) -4-hydroxy-5-methoxy-benzoic acid in the cytosol. 3-octaprenyl-4,5-dihydroxybenzoate methyltransferase (EC 2.1.1.114), no gene assigned.
- 3-(3,7,11,15,19,23-octamethyltetracosa-2,6,10,14,18,22-hexaenyl) -4-hydroxy-5-methoxy-benzoic acid + H+ -> CO2 + 2-Octaprenyl-6-methoxyphenol in the cytosol. RXN-9283 (EC 4.1.1.-), no gene assigned.

Subsystem: ubiquinol-8 biosynthesis (eukaryotic)